Fatty acid degradation in Solibacillus silvestris (strain StLB046)
Subsystem of Path2Models BMID000000142344, a genome-scale metabolic model of Solibacillus silvestris (strain StLB046). It holds 19 reactions and 17 genes.
The model assigns no subsystems; reactions are grouped by the KEGG pathway of their KEGG reaction, so a group may be only a fragment of its pathway. Arrows are two-way because the pipeline did not curate directions.

1. (S)-3-Hydroxybutanoyl-CoA hydro-lyase, EC 4.2.1.-, 4.2.1.116, 4.2.1.17, 4.2.1.55
   H2O + crotonoyl-CoA(4-) <=> (S)-3-hydroxybutanoyl-CoA(4-)  (intracellular)
   Genes: SSIL_1253
   KEGG R03026

2. (S)-3-Hydroxybutanoyl-CoA:NAD+ oxidoreductase, EC 1.1.1.157, 1.1.1.211, 1.1.1.35
   H(+) + NADH(2-) + acetoacetyl-CoA(4-) <=> (S)-3-hydroxybutanoyl-CoA(4-) + NAD(+)  (intracellular)
   Genes: SSIL_1032 or SSIL_2032 or SSIL_3406
   KEGG R01975

3. (S)-hydroxyhexanoyl-CoA:NAD+ oxidoreductase, EC 1.1.1.211, 1.1.1.35
   H(+) + NADH(2-) + 3-oxohexanoyl-CoA <=> (S)-3-hydroxyhexanoyl-CoA + NAD(+)  (intracellular)
   Genes: SSIL_1032
   KEGG R04748

4. (S)-Hydroxyhexanoyl-CoA hydro-lyase, EC 4.2.1.-, 4.2.1.17, 4.2.1.74
   H2O + trans-hex-2-enoyl-CoA <=> (S)-3-hydroxyhexanoyl-CoA  (intracellular)
   Genes: SSIL_1253
   KEGG R04749

5. (S)-hydroxyoctanoyl-CoA:NAD+ oxidoreductase, EC 1.1.1.211, 1.1.1.35
   H(+) + NADH(2-) + 3-oxooctanoyl-CoA <=> (S)-3-hydroxyoctanoyl-CoA + NAD(+)  (intracellular)
   Genes: SSIL_1032
   KEGG R04745

6. (S)-Hydroxyoctanoyl-CoA hydro-lyase, EC 4.2.1.17, 4.2.1.74
   H2O + trans-oct-2-enoyl-CoA <=> (S)-3-hydroxyoctanoyl-CoA  (intracellular)
   Genes: SSIL_1253
   KEGG R04746

7. (S)-hydroxydecanoyl-CoA:NAD+ oxidoreductase, EC 1.1.1.211, 1.1.1.35
   H(+) + NADH(2-) + 3-oxodecanoyl-CoA <=> (S)-3-hydroxydecanoyl-CoA + NAD(+)  (intracellular)
   Genes: SSIL_1032
   KEGG R04743

8. (S)-Hydroxydecanoyl-CoA hydro-lyase, EC 4.2.1.17, 4.2.1.74
   H2O + trans-dec-2-enoyl-CoA <=> (S)-3-hydroxydecanoyl-CoA  (intracellular)
   Genes: SSIL_1253
   KEGG R04744

9. (S)-3-hydroxydodecanoyl-CoA:NAD+ oxidoreductase, EC 1.1.1.211, 1.1.1.35
   H(+) + NADH(2-) + 3-oxolauroyl-CoA <=> (S)-3-hydroxylauroyl-CoA + NAD(+)  (intracellular)
   Genes: SSIL_1032
   KEGG R04741

10. (S)-3-Hydroxydodecanoyl-CoA hydro-lyase, EC 4.2.1.17, 4.2.1.74
   H2O + trans-dodec-2-enoyl-CoA(4-) <=> (S)-3-hydroxylauroyl-CoA  (intracellular)
   Genes: SSIL_1253
   KEGG R04170

11. primary_alcohol:NAD+ oxidoreductase, EC 1.1.1.1, 1.1.1.71
   H(+) + NADH(2-) + aldehyde <=> NAD(+) + a primary alcohol  (intracellular)
   Genes: SSIL_0160 or SSIL_0546 or SSIL_2269 or SSIL_2808
   KEGG R00623, R07326

12. (S)-3-Hydroxytetradecanoyl-CoA:NAD+ oxidoreductase, EC 1.1.1.211, 1.1.1.35
   H(+) + NADH(2-) + 3-oxotetradecanoyl-CoA <=> (S)-3-hydroxytetradecanoyl-CoA + NAD(+)  (intracellular)
   Genes: SSIL_1032
   KEGG R04739

13. (S)-3-Hydroxytetradecanoyl-CoA hydro-lyase, EC 4.2.1.17, 4.2.1.74
   H2O + trans-tetradec-2-enoyl-CoA <=> (S)-3-hydroxytetradecanoyl-CoA  (intracellular)
   Genes: SSIL_1253
   KEGG R04740

14. Aldehyde:NAD+ oxidoreductase, EC 1.2.1.3, 1.2.1.5
   H2O + aldehyde + NAD(+) <=> 2 H(+) + NADH(2-) + fatty acid anion  (intracellular)
   Genes: SSIL_3579
   KEGG R00538, R00631

15. (S)-3-Hydroxyhexadecanoyl-CoA:NAD+ oxidoreductase, EC 1.1.1.211, 1.1.1.35
   H(+) + NADH(2-) + 3-oxopalmitoyl-CoA(4-) <=> NAD(+) + (S)-3-hydroxypalmitoyl-CoA  (intracellular)
   Genes: SSIL_1032
   KEGG R04737

16. (S)-3-Hydroxyhexadecanoyl-CoA hydro-lyase, EC 4.2.1.17, 4.2.1.74
   H2O + (E)-hexadec-2-enoyl-CoA <=> (S)-3-hydroxypalmitoyl-CoA  (intracellular)
   Genes: SSIL_1253
   KEGG R04738

17. butanoyl-CoA:acetyl-CoA C-butanoyltransferase, EC 2.3.1.155, 2.3.1.16, 2.3.1.9
   CoA + 3-oxohexanoyl-CoA <=> acetyl-CoA(4-) + butanoyl-CoA  (intracellular)
   Genes: SSIL_0605 or SSIL_1843 or SSIL_2631 or SSIL_2798 or SSIL_3407
   KEGG R01177

18. Acetyl-CoA:acetyl-CoA C-acetyltransferase, EC 2.3.1.16, 2.3.1.9
   CoA + acetoacetyl-CoA(4-) <=> 2 acetyl-CoA(4-)  (intracellular)
   Genes: SSIL_0605 or SSIL_1843 or SSIL_2631 or SSIL_2798 or SSIL_3407
   KEGG R00238

19. Palmitate:CoA ligase (AMP-forming), EC 6.2.1.12, 6.2.1.3
   diphosphate(3-) + AMP + palmitoyl-CoA <=> palmitate + CoA + ATP  (intracellular)
   Genes: SSIL_0724 or SSIL_1251 or SSIL_1834
   KEGG R01280